One subsystem of AGORA2 Salmonella enterica subsp enterica serovar Enteritidis str CDC 2010K 0968, a genome-scale metabolic model of Salmonella enterica subsp enterica serovar Enteritidis str CDC 2010K 0968, version 2.01: 35 reactions and 23 genes.

1. Ethanolamine ammonia-lyase, EC 4.3.1.7
   Ethanolamine -> Acetaldehyde + Ammonium  (cytosol)
   Genes: SEEE0968_RS08185 or SEEE0968_RS08190

2. glucosamine-1-phosphate N-acetyltransferase, EC 2.3.1.157
   Acetyl-CoA + D-Glucosamine 1-phosphate -> N-Acetyl-D-glucosamine 1-phosphate + Coenzyme A + proton  (cytosol)
   Genes: 886715.3.3190_5_4.peg

3. glutamine synthetase (uaaAgld), EC 6.3.1.2
   ATP + Ammonium + Undecaprenyl-diphospho-N-acetylmuramoyl-(N-acetylglucosamine)-L-alanyl-D-glutamyl-L-lysyl-D-alanyl-D-alanine -> ADP + proton + hydrogenphosphate + Undecaprenyl-diphospho-N-acetylmuramoyl-(N-acetylglucosamine)-L-alanyl-D-glutaminyl-L-lysyl-D-alanyl-D-alanine  (cytosol)
   Genes: SEEE0968_RS00885

4. Hexadecanoyl(palmitoyl)-glycerol-3-phosphate O-acyltransferase
   Glycerol 3-phosphate + fa6coa,Iso-C16:0 CoA Isohexadecanoyl-CoA <-> 1-hexadecanoyl-sn-glycerol 3-phosphate + Coenzyme A  (cytosol)
   Genes: SEEE0968_RS22415 or (SEEE0968_RS10955 and SEEE0968_RS04800)

5. phosphoglucosamine mutase, EC 5.4.2.10
   D-Glucosamine 1-phosphate <-> D-Glucosamine 6-phosphate  (cytosol)
   Genes: 886715.3.4698_3.peg

6. Stearoyl-glycerol-3-phosphate O-acyltransferase
   Glycerol 3-phosphate + Stearoyl-CoA (n-C18:0CoA) -> 1-octadecanoyl-sn-glycerol 3-phosphate + Coenzyme A  (cytosol)
   Genes: SEEE0968_RS22415 or (SEEE0968_RS04800 and SEEE0968_RS10955)

7. Tetradecanoyl-CoA(myristoyl)-glycerol-3-phosphate O-acyltransferase
   Glycerol 3-phosphate + Tetradecanoyl-CoA (n-C14:0CoA) <-> 1-tetradecanoyl-sn-glycerol 3-phosphate + Coenzyme A  (cytosol)
   Genes: SEEE0968_RS22415 or (SEEE0968_RS10955 and SEEE0968_RS04800)

8. dTDP-4-amino-4,6-dideoxy-D-glucose transaminase, EC 2.6.1.59
   dTDP-4-dehydro-6-deoxy-alpha-D-glucose(2-) + L-glutamate -> 2-Oxoglutarate + dTDP-4-amino-4,6-dideoxy-D-galactose  (cytosol)
   Genes: SEEE0968_RS01275

9. dTDP-4-amino-4,6-dideoxy-D-glucose acetyltransferase, EC 2.3.1.210
   Acetyl-CoA + dTDP-4-amino-4,6-dideoxy-D-galactose -> Coenzyme A + dTDP-4-acetamido-4,6-dideoxy-D-galactose + proton  (cytosol)
   Genes: SEEE0968_RS01280

10. DTDP-4-Dehydrorhamnose 3, 5-Epimerase, EC 5.1.3.13
   dTDP-4-dehydro-6-deoxy-alpha-D-glucose(2-) -> dTDP-4-dehydro-6-deoxy-L-mannose(2-)  (cytosol)
   Genes: SEEE0968_RS09990

11. myristoyl-lipoteichoic acid synthesis (n=24), linked, N-acetylglucosamine substituted, EC 2.7.8.-
   Myristoyllipoteichoic acid (n=24), linked, unsubstituted + 24 UDP-N-acetyl-alpha-D-glucosamine(2-) <-> 24 proton + Myristoyllipoteichoic acid (n=24), linked, N-acetyl-D-glucosamine + 24 UDP  (cytosol)
   Genes: SEEE0968_RS01310

12. palmitoyl-lipoteichoic acid synthesis (n=24), linked, N-acetylglucosamine substituted, EC 2.7.8.-
   Palmitoyllipoteichoic acid (n=24), linked, unsubstituted + 24 UDP-N-acetyl-alpha-D-glucosamine(2-) <-> 24 proton + Palmitoyllipoteichoic acid (n=24), linked, N-acetyl-D-glucosamine + 24 UDP  (cytosol)
   Genes: SEEE0968_RS01310

13. stearoyl-lipoteichoic acid synthesis (n=24), linked, N-acetylglucosamine substituted, EC 2.7.8.-
   Stearoyllipoteichoic acid (n=24), linked, unsubstituted + 24 UDP-N-acetyl-alpha-D-glucosamine(2-) <-> 24 proton + Stearoyllipoteichoic acid (n=24), linked, N-acetyl-D-glucosamine + 24 UDP  (cytosol)
   Genes: SEEE0968_RS01310

14. anteisopentadecanoyl-lipoteichoic acid synthesis (n=24), linked, N-acetylglucosamine substituted, EC 2.7.8.-
   Anteisopentadecanoyllipoteichoic acid (n=24), linked, unsubstituted + 24 UDP-N-acetyl-alpha-D-glucosamine(2-) <-> Anteisopentadecanoyllipoteichoic acid (n=24), linked, N-acetyl-D-glucosamine + 24 proton + 24 UDP  (cytosol)
   Genes: SEEE0968_RS01310

15. anteisoheptadecanoyl-lipoteichoic acid synthesis (n=24), linked, N-acetylglucosamine substituted, EC 2.7.8.-
   Anteisoheptadecanoyllipoteichoic acid (n=24), linked, unsubstituted + 24 UDP-N-acetyl-alpha-D-glucosamine(2-) <-> Anteisoheptadecanoyllipoteichoic acid (n=24), linked, N-acetyl-D-glucosamine + 24 proton + 24 UDP  (cytosol)
   Genes: SEEE0968_RS01310

16. isotetradecanoyl-lipoteichoic acid synthesis (n=24), linked, N-acetylglucosamine substituted, EC 2.7.8.-
   Isotetradecanoyllipoteichoic acid (n=24), linked, unsubstituted + 24 UDP-N-acetyl-alpha-D-glucosamine(2-) <-> 24 proton + Isotetradecanoyllipoteichoic acid (n=24), linked, N-acetyl-D-glucosamine + 24 UDP  (cytosol)
   Genes: SEEE0968_RS01310

17. isopentadecanoyl-lipoteichoic acid synthesis (n=24), linked, N-acetylglucosamine substituted, EC 2.7.8.-
   Isopentadecanoyllipoteichoic acid (n=24), linked, unsubstituted + 24 UDP-N-acetyl-alpha-D-glucosamine(2-) <-> 24 proton + Isopentadecanoyllipoteichoic acid (n=24), linked, N-acetyl-D-glucosamine + 24 UDP  (cytosol)
   Genes: SEEE0968_RS01310

18. isohexadecanoyl-lipoteichoic acid synthesis (n=24), linked, N-acetylglucosamine substituted, EC 2.7.8.-
   Isohexadecanoyllipoteichoic acid (n=24), linked, unsubstituted + 24 UDP-N-acetyl-alpha-D-glucosamine(2-) <-> 24 proton + Isohexadecanoyllipoteichoic acid (n=24), linked, N-acetyl-D-glucosamine + 24 UDP  (cytosol)
   Genes: SEEE0968_RS01310

19. isoheptadecanoyl-lipoteichoic acid synthesis (n=24), linked, N-acetylglucosamine substituted, EC 2.7.8.-
   Isoheptadecanoyllipoteichoic acid (n=24), linked, unsubstituted + 24 UDP-N-acetyl-alpha-D-glucosamine(2-) <-> 24 proton + Isoheptadecanoyllipoteichoic acid (n=24), linked, N-acetyl-D-glucosamine + 24 UDP  (cytosol)
   Genes: SEEE0968_RS01310

20. UDP-N-acetylenolpyruvoylglucosamine reductase, EC 1.1.1.158
   proton + Nicotinamide adenine dinucleotide phosphate - reduced + UDP-N-acetyl-3-O-(1-carboxyvinyl)-D-glucosamine -> Nicotinamide adenine dinucleotide phosphate + UDP-N-acetylmuramate  (cytosol)
   Genes: SEEE0968_RS00210

21. UDP-N-acetylmuramoyl-L-alanine synthetase, EC 6.3.2.8
   L-alanine + ATP + UDP-N-acetylmuramate -> ADP + proton + hydrogenphosphate + UDP-N-acetylmuramoyl-L-alanine  (cytosol)
   Genes: SEEE0968_RS19950

22. UDP-N-acetylmuramoyl-L-alanyl-D-glutamate synthetase, EC 6.3.2.9
   ATP + D-Glutamate + UDP-N-acetylmuramoyl-L-alanine -> ADP + proton + hydrogenphosphate + UDP-N-acetylmuramoyl-L-alanyl-D-glutamate  (cytosol)
   Genes: SEEE0968_RS19965

23. UDP-N-acetylmuramoyl-L-alanyl-D-glutamyl-meso-2,6-diaminopimelate synthetase, EC 6.3.2.13
   meso-2,6-Diaminoheptanedioate + ATP + UDP-N-acetylmuramoyl-L-alanyl-D-glutamate -> ADP + proton + hydrogenphosphate + UDP-N-acetylmuramoyl-L-alanyl-D-gamma-glutamyl-meso-2,6-diaminopimelate  (cytosol)
   Genes: SEEE0968_RS19980

24. UDP-N-acetylmuramoyl-L-alanyl-D-glutamyl-meso-2,6-diaminopimeloyl-D-alanyl-D-alanine synthetase, EC 6.3.2.15
   D-Alanyl-D-alanine + ATP + UDP-N-acetylmuramoyl-L-alanyl-D-gamma-glutamyl-meso-2,6-diaminopimelate -> ADP + proton + hydrogenphosphate + UDP-N-acetylmuramoyl-L-alanyl-D-glutamyl-meso-2,6-diaminopimeloyl-D-alanyl-D-alanine  (cytosol)

25. phospho-N-acetylmuramoyl-pentapeptide-transferase (meso-2,6-diaminopimelate), EC 2.7.8.13
   Undecaprenyl phosphate + UDP-N-acetylmuramoyl-L-alanyl-D-glutamyl-meso-2,6-diaminopimeloyl-D-alanyl-D-alanine -> Undecaprenyl-diphospho-N-acetylmuramoyl-L-alanyl-D-glutamyl-meso-2,6-diaminopimeloyl-D-alanyl-D-alanine + UMP  (cytosol)
   Genes: SEEE0968_RS19970

26. UDP-N-acetylglucosamine-N-acetylmuramyl-(pentapeptide)pyrophosphoryl-undecaprenol N-acetylglucosamine transferase, EC 2.4.1.227
   UDP-N-acetyl-alpha-D-glucosamine(2-) + Undecaprenyl-diphospho-N-acetylmuramoyl-L-alanyl-D-glutamyl-meso-2,6-diaminopimeloyl-D-alanyl-D-alanine -> proton + Undecaprenyl-diphospho-N-acetylmuramoyl-(N-acetylglucosamine)-L-ala-D-glu-meso-2,6-diaminopimeloyl-D-ala-D-ala + UDP  (cytosol)
   Genes: SEEE0968_RS19955

27. glutamine synthetase (uaagmda), EC 6.3.1.2
   ATP + Ammonium + Undecaprenyl-diphospho-N-acetylmuramoyl-(N-acetylglucosamine)-L-ala-D-glu-meso-2,6-diaminopimeloyl-D-ala-D-ala -> ADP + proton + hydrogenphosphate + Undecaprenyl-diphospho-N-acetylmuramoyl-(N-acetylglucosamine)-L-alanyl-D-glutaminyl-meso-2,6-diaminopimeloyl-D-alanyl-D-alanine  (cytosol)
   Genes: SEEE0968_RS00885

28. Peptidoglycan subunit synthesis
   Peptidoglycan polymer (n-1 subunits) + proton + Undecaprenyl-diphospho-N-acetylmuramoyl-(N-acetylglucosamine)-L-ala-D-glu-meso-2,6-diaminopimeloyl-D-ala-D-ala -> Peptidoglycan polymer (n subunits) + Carbon dioxide + Undecaprenyl diphosphate  (cytosol)
   Genes: SEEE0968_RS19630 or SEEE0968_RS03385

29. undecaprenyl-diphosphatase, EC 3.6.1.27
   Water + Undecaprenyl diphosphate -> proton + hydrogenphosphate + Undecaprenyl phosphate  (cytosol)
   Genes: SEEE0968_RS04810

30. UDP-N-acetylglucosamine:undecaprenylphosphate N-acetylglucosamine -1-phosphate transferase, EC 2.7.8.33
   UDP-N-acetyl-alpha-D-glucosamine(2-) + Undecaprenyl phosphate -> UMP + Undecaprenyl diphospho N-acetyl-glucosamine  (cytosol)
   Genes: SEEE0968_RS01310

31. phospho-N-acetylmuramoyl-pentapeptide-transferase (gamma-glutamate), EC 2.7.8.13
   UDP-N-acetylmuramoyl-L-alanyl-gamma-D-glutamyl-L-lysyl-D-alanyl-D-alanine + Undecaprenyl phosphate -> Undecaprenyl-diphospho-N-acetylmuramoyl-L-alanyl-gamma-D-glutamyl-L-lysyl-D-alanyl-D-alanine + UMP  (cytosol)
   Genes: SEEE0968_RS19970

32. UDP-N-acetylglucosamine-N-acetylmuramyl-(pentapeptide)pyrophosphoryl-undecaprenol N-acetylglucosamine transferase, EC 2.4.1.227
   Undecaprenyl-diphospho-N-acetylmuramoyl-L-alanyl-gamma-D-glutamyl-L-lysyl-D-alanyl-D-alanine + UDP-N-acetyl-alpha-D-glucosamine(2-) -> proton + Undecaprenyl-diphospho-N-acetylmuramoyl-(N-acetylglucosamine)-L-alanyl-gamma-D-glutamyl-L-lysyl-D-alanyl-D-alanine + UDP  (cytosol)
   Genes: SEEE0968_RS19955

33. glutamine synthetase (uaaGgla), EC 6.3.1.2
   ATP + Ammonium + Undecaprenyl-diphospho-N-acetylmuramoyl-(N-acetylglucosamine)-L-alanyl-gamma-D-glutamyl-L-lysyl-D-alanyl-D-alanine -> ADP + proton + hydrogenphosphate + Undecaprenyl-diphospho-N-acetylmuramoyl-(N-acetylglucosamine)-L-alanyl-D-isoglutaminyl-L-lysyl-D-alanyl-D-alanine  (cytosol)
   Genes: SEEE0968_RS00885

34. Undecaprenyl diphosphate synthase, EC 2.5.1.31
   Farnesyl diphosphate + 8 Isopentenyl diphosphate -> 8 Diphosphate + Undecaprenyl diphosphate  (cytosol)
   Genes: SEEE0968_RS19470

35. URFGTT, EC 2.1.1.-
   2-Octaprenyl-6-methoxy-1,4-benzoquinone + S-Adenosyl-L-methionine -> 2-Octaprenyl-3-methyl-6-methoxy-1,4-benzoquinone + S-Adenosyl-L-homocysteine + proton  (cytosol)
   Genes: 886715.3.549_13.peg

Genes: SEEE0968_RS01310, SEEE0968_RS08185, SEEE0968_RS08190, 886715.3.3190_5_4.peg, SEEE0968_RS00885, SEEE0968_RS22415, SEEE0968_RS10955, SEEE0968_RS04800, SEEE0968_RS19970, SEEE0968_RS19630, SEEE0968_RS03385, 886715.3.4698_3.peg, SEEE0968_RS01280, SEEE0968_RS01275, SEEE0968_RS09990, SEEE0968_RS19980, SEEE0968_RS19955, SEEE0968_RS19965, SEEE0968_RS19950, SEEE0968_RS00210, SEEE0968_RS04810, SEEE0968_RS19470, 886715.3.549_13.peg

Subsystem: Cell wall biosynthesis